One subsystem of AGORA2 Streptococcus agalactiae CCUG 45061, a genome-scale metabolic model of Streptococcus agalactiae CCUG 45061, version 2.01: 120 reactions and 9 genes.

1. 10-methyl-undecanoyl-ACPmalonyl-[acyl-carrier-protein] C-acyltransferase (decarboxylating), EC 2.3.1.41
   10-methyl-undecanoyl-ACP + H+ + Malonyl-[acyl-carrier protein] => 12-methyl-3-oxo-tridecanoyl-ACP + acyl carrier protein + CO2  (cytosol)
   Genes: SAG0075_RS115705 and (SAG0075_RS113455 or SAG0075_RS115680)
   MetaNetX MNXR47572

2. 12-methyl-3-oxo-tridecanoyl-ACPNADP+ oxidoreductase, EC 1.1.1.100
   12-methyl-3-oxo-tridecanoyl-ACP + H+ + NADPH <=> 12-methyl-3-hydroxy-tridecanoyl-ACP + NADP+  (cytosol)
   Genes: SAG0075_RS115685 or SAG0075_RS113420
   MetaNetX MNXR27700

3. 12-methyl-tridecanoyl-ACPmalonyl-[acyl-carrier-protein] C-acyltransferase (decarboxylating), EC 2.3.1.41
   12-methyl-tridecanoyl-ACP + H+ + Malonyl-[acyl-carrier protein] => 14-methyl-3-oxo-pentadecanoyl-ACP + acyl carrier protein + CO2  (cytosol)
   Genes: SAG0075_RS115705 and (SAG0075_RS113455 or SAG0075_RS115680)
   MetaNetX MNXR47573

4. 14-methyl-3-oxo-pentadecanoyl-ACPNADP+ oxidoreductase, EC 1.1.1.100
   14-methyl-3-oxo-pentadecanoyl-ACP + H+ + NADPH <=> 14-methyl-3-hydroxy-pentadecanoyl-ACP + NADP+  (cytosol)
   Genes: SAG0075_RS115685 or SAG0075_RS113420
   MetaNetX MNXR27704

5. 2-methylpropionyl-ACPmalonyl-[acyl-carrier-protein] C-acyltransferase (decarboxylating), EC 2.3.1.41
   2-methylpropionyl-ACP,isobutyryl-ACP + H+ + Malonyl-[acyl-carrier protein] => 4-methyl-3-oxo-pentanoyl-ACP + acyl carrier protein + CO2  (cytosol)
   Genes: (SAG0075_RS113455 or SAG0075_RS115680) and SAG0075_RS115705
   MetaNetX MNXR47568

6. 4-methyl-3-oxo-pentanoyl-ACPNADP+ oxidoreductase, EC 1.1.1.100
   4-methyl-3-oxo-pentanoyl-ACP + H+ + NADPH <=> 4-methyl-3-hydroxy-pentanoyl-ACP + NADP+  (cytosol)
   Genes: SAG0075_RS115685 or SAG0075_RS113420
   MetaNetX MNXR27684

7. 3-methylbutanoyl-ACPmalonyl-[acyl-carrier-protein] C-acyltransferase (decarboxylating), EC 2.3.1.41
   3-methylbutanoyl-ACP,isovaleryl-ACP + H+ + Malonyl-[acyl-carrier protein] => 5-methyl-3-oxo-hexanoyl-ACP + acyl carrier protein + CO2  (cytosol)
   Genes: (SAG0075_RS113455 or SAG0075_RS115680) and SAG0075_RS115705
   MetaNetX MNXR47561

8. 5-methyl-3-oxo-hexanoyl-ACPNADP+ oxidoreductase, EC 1.1.1.100
   5-methyl-3-oxo-hexanoyl-ACP + H+ + NADPH <=> 5-methyl-3-hydroxy-hexanoyl-ACP + NADP+  (cytosol)
   Genes: SAG0075_RS115685 or SAG0075_RS113420
   MetaNetX MNXR27659

9. 5-methyl-3-hydroxy-hexanoyl-ACP hydro-lyase, EC 4.2.1.59
   5-methyl-3-hydroxy-hexanoyl-ACP => 5-methyl-trans-hex-2-enoyl-ACP + H2O  (cytosol)
   MetaNetX MNXR27660

10. 5mthex2eACP[c][e]:nad[c]P+ oxidoreductase (A-specific), EC 1.3.1.10
   5-methyl-trans-hex-2-enoyl-ACP + H+ + NADPH => 5-methyl-hexanoyl-ACP + NADP+  (cytosol)
   MetaNetX MNXR27661

11. 5-methyl-hexanoyl-ACPmalonyl-[acyl-carrier-protein] C-acyltransferase (decarboxylating), EC 2.3.1.41
   5-methyl-hexanoyl-ACP + H+ + Malonyl-[acyl-carrier protein] => 7-methyl-3-oxo-octanoyl-ACP + acyl carrier protein + CO2  (cytosol)
   Genes: (SAG0075_RS113455 or SAG0075_RS115680) and SAG0075_RS115705
   MetaNetX MNXR47562

12. 7-methyl-3-oxo-octanoyl-ACPNADP+ oxidoreductase, EC 1.1.1.100
   7-methyl-3-oxo-octanoyl-ACP + H+ + NADPH <=> 7-methyl-3-hydroxy-octanoyl-ACP + NADP+  (cytosol)
   Genes: SAG0075_RS115685 or SAG0075_RS113420
   MetaNetX MNXR27663

13. 7-methyl-3-hydroxy-octanoyl-ACP hydro-lyase, EC 4.2.1.59
   7-methyl-3-hydroxy-octanoyl-ACP => 7-methyl-trans-oct-2-enoyl-ACP + H2O  (cytosol)
   MetaNetX MNXR27664

14. 7mtoct2eACP[c][e]:nad[c]P+ oxidoreductase (A-specific), EC 1.3.1.10
   7-methyl-trans-oct-2-enoyl-ACP + H+ + NADPH => 7-methyl-octanoyl-ACP + NADP+  (cytosol)
   MetaNetX MNXR27665

15. 7-methyl-octanoyl-ACPmalonyl-[acyl-carrier-protein] C-acyltransferase (decarboxylating), EC 2.3.1.41
   7-methyl-octanoyl-ACP + H+ + Malonyl-[acyl-carrier protein] => 9-methyl-3-oxo-decanoyl-ACP + acyl carrier protein + CO2  (cytosol)
   Genes: SAG0075_RS115705 and (SAG0075_RS113455 or SAG0075_RS115680)
   MetaNetX MNXR47563

16. 9-methyl-3-oxo-decanoyl-ACPNADP+ oxidoreductase, EC 1.1.1.100
   9-methyl-3-oxo-decanoyl-ACP + H+ + NADPH <=> 9-methyl-3-hydroxy-decanoyl-ACP + NADP+  (cytosol)
   Genes: SAG0075_RS115685 or SAG0075_RS113420
   MetaNetX MNXR27667

17. 9-methyl-3-hydroxy-decanoyl-ACP hydro-lyase, EC 4.2.1.59
   9-methyl-3-hydroxy-decanoyl-ACP => 9-methyl-trans-dec-2-enoyl-ACP + H2O  (cytosol)
   MetaNetX MNXR27668

18. 9-methyl-trans-dec-2-enoyl-ACPNAD+ oxidoreductase (A-specific), EC 1.3.1.9
   9-methyl-trans-dec-2-enoyl-ACP + H+ + NADH => 9-methyl-decanoyl-ACP + NAD+  (cytosol)
   MetaNetX MNXR27715

19. 9-methyl-decanoyl-ACPmalonyl-[acyl-carrier-protein] C-acyltransferase (decarboxylating), EC 2.3.1.41
   9-methyl-decanoyl-ACP + H+ + Malonyl-[acyl-carrier protein] => 11-methyl-3-oxo-dodecanoyl-ACP + acyl carrier protein + CO2  (cytosol)
   Genes: SAG0075_RS115705 and (SAG0075_RS115680 or SAG0075_RS113455)
   MetaNetX MNXR47564

20. 11-methyl-3-oxo-dodecanoyl-ACPNADP+ oxidoreductase, EC 1.1.1.100
   11-methyl-3-oxo-dodecanoyl-ACP + H+ + NADPH <=> 11-methyl-3-hydroxy-dodecanoyl-ACP + NADP+  (cytosol)
   Genes: SAG0075_RS115685 or SAG0075_RS113420
   MetaNetX MNXR27671

21. 11-methyl-3-hydroxy-dodecanoyl-ACP hydro-lyase, EC 4.2.1.59
   11-methyl-3-hydroxy-dodecanoyl-ACP => 11-methyl-trans-dodec-2-enoyl-ACP + H2O  (cytosol)
   MetaNetX MNXR27672

22. 11-methyl-trans-dodec-2-enoyl-ACPNAD+ oxidoreductase (A-specific), EC 1.3.1.9
   11-methyl-trans-dodec-2-enoyl-ACP + H+ + NADH => 11-methyl-dodecanoyl-ACP + NAD+  (cytosol)
   MetaNetX MNXR27716

23. 11-methyl-dodecanoyl-ACPmalonyl-[acyl-carrier-protein] C-acyltransferase (decarboxylating), EC 2.3.1.41
   11-methyl-dodecanoyl-ACP + H+ + Malonyl-[acyl-carrier protein] => 13-methyl-3-oxo-tetra-decanoyl-ACP + acyl carrier protein + CO2  (cytosol)
   Genes: SAG0075_RS115705 and (SAG0075_RS113455 or SAG0075_RS115680)
   MetaNetX MNXR47565

24. 13-methyl-3-oxo-tetra-decanoyl-ACPNADP+ oxidoreductase, EC 1.1.1.100
   13-methyl-3-oxo-tetra-decanoyl-ACP + H+ + NADPH <=> 13-methyl-3-hydroxy-tetra-decanoyl-ACP + NADP+  (cytosol)
   Genes: SAG0075_RS113420 or SAG0075_RS115685
   MetaNetX MNXR27675

25. 13-methyl-3-hydroxy-tetra-decanoyl-ACP hydro-lyase, EC 4.2.1.59
   13-methyl-3-hydroxy-tetra-decanoyl-ACP => 13-methyl-trans-tetra-dec-2-enoyl-ACP + H2O  (cytosol)
   MetaNetX MNXR27676

26. 13-methyl-trans-tetra-dec-2-enoyl-ACPNAD+ oxidoreductase (A-specific), EC 1.3.1.9
   13-methyl-trans-tetra-dec-2-enoyl-ACP + H+ + NADH => 13-methyl-tetra-decanoyl-ACP + NAD+  (cytosol)
   MetaNetX MNXR27717

27. 13-methyl-tetra-decanoyl-ACPmalonyl-[acyl-carrier-protein] C-acyltransferase (decarboxylating), EC 2.3.1.41
   13-methyl-tetra-decanoyl-ACP + H+ + Malonyl-[acyl-carrier protein] => 15-methyl-3-oxo-hexa-decanoyl-ACP + acyl carrier protein + CO2  (cytosol)
   Genes: SAG0075_RS115705 and (SAG0075_RS115680 or SAG0075_RS113455)
   MetaNetX MNXR47566

28. 15-methyl-3-oxo-hexa-decanoyl-ACPNADP+ oxidoreductase, EC 1.1.1.100
   15-methyl-3-oxo-hexa-decanoyl-ACP + H+ + NADPH <=> 15-methyl-3-hydroxy-hexa-decanoyl-ACP + NADP+  (cytosol)
   Genes: SAG0075_RS113420 or SAG0075_RS115685
   MetaNetX MNXR27679

29. 15-methyl-3-hydroxy-hexa-decanoyl-ACP hydro-lyase, EC 4.2.1.59
   15-methyl-3-hydroxy-hexa-decanoyl-ACP => 15-methyl-trans-hexa-dec-2-enoyl-ACP + H2O  (cytosol)
   MetaNetX MNXR27680

30. 15mtpalm2eACP[c][e]:nad[c]P+ oxidoreductase (A-specific), EC 1.3.1.10
   15-methyl-trans-hexa-dec-2-enoyl-ACP + H+ + NADPH => 15-methyl-hexa-decanoyl-ACP + NADP+  (cytosol)
   MetaNetX MNXR27681

31. 4-methyl-3-oxo-hexanoyl-ACPmalonyl-[acyl-carrier-protein] C-acyltransferase (decarboxylating), EC 2.3.1.41
   2-methylbutanoyl-ACP,2-methylbutyryl-ACP + H+ + Malonyl-[acyl-carrier protein] => 4-methyl-3-oxo-hexanoyl-ACP + acyl carrier protein + CO2  (cytosol)
   Genes: (SAG0075_RS113455 or SAG0075_RS115680) and SAG0075_RS115705
   MetaNetX MNXR47554

32. 4-methyl-3-oxo-hexanoyl-ACPNADP+ oxidoreductase, EC 1.1.1.100
   4-methyl-3-oxo-hexanoyl-ACP + H+ + NADPH <=> 4-methyl-3-hydroxy-hexanoyl-ACP + NADP+  (cytosol)
   Genes: SAG0075_RS113420 or SAG0075_RS115685
   MetaNetX MNXR27634

33. 4-methyl-3-hydroxy-hexanoyl-ACP hydro-lyase, EC 4.2.1.59
   4-methyl-3-hydroxy-hexanoyl-ACP => 4-methyl-trans-hex-2-enoyl-ACP + H2O  (cytosol)
   MetaNetX MNXR27635

34. 4mthex2eACP[c][e]:nad[c]P+ oxidoreductase (A-specific), EC 1.3.1.10
   4-methyl-trans-hex-2-enoyl-ACP + H+ + NADPH => 4-methyl-hexanoyl-ACP + NADP+  (cytosol)
   MetaNetX MNXR27636

35. 4-methyl-hexanoyl-ACPmalonyl-[acyl-carrier-protein] C-acyltransferase (decarboxylating), EC 2.3.1.41
   4-methyl-hexanoyl-ACP + H+ + Malonyl-[acyl-carrier protein] => 6-methyl-3-oxo-octanoyl-ACP + acyl carrier protein + CO2  (cytosol)
   Genes: SAG0075_RS115705 and (SAG0075_RS113455 or SAG0075_RS115680)
   MetaNetX MNXR47555

36. 6-methyl-3-oxo-octanoyl-ACPNADP+ oxidoreductase, EC 1.1.1.100
   6-methyl-3-oxo-octanoyl-ACP + H+ + NADPH <=> 6-methyl-3-hydroxy-octanoyl-ACP + NADP+  (cytosol)
   Genes: SAG0075_RS115685 or SAG0075_RS113420
   MetaNetX MNXR27638

37. 6-methyl-3-hydroxy-octanoyl-ACP hydro-lyase, EC 4.2.1.59
   6-methyl-3-hydroxy-octanoyl-ACP => 6-methyl-trans-oct-2-enoyl-ACP + H2O  (cytosol)
   MetaNetX MNXR27639

38. 6-methyl-trans-oct-2-enoyl-ACPNAD+ oxidoreductase (A-specific), EC 1.3.1.9
   6-methyl-trans-oct-2-enoyl-ACP + H+ + NADH => 6-methyl-octanoyl-ACP + NAD+  (cytosol)
   MetaNetX MNXR27708

39. 6-methyl-octanoyl-ACPmalonyl-[acyl-carrier-protein] C-acyltransferase (decarboxylating), EC 2.3.1.41
   6-methyl-octanoyl-ACP + H+ + Malonyl-[acyl-carrier protein] => 8-methyl-3-oxo-decanoyl-ACP + acyl carrier protein + CO2  (cytosol)
   Genes: SAG0075_RS115705 and (SAG0075_RS113455 or SAG0075_RS115680)
   MetaNetX MNXR47556

40. 8-methyl-3-oxo-decanoyl-ACPNADP+ oxidoreductase, EC 1.1.1.100
   8-methyl-3-oxo-decanoyl-ACP + H+ + NADPH <=> 8-methyl-3-hydroxy-decanoyl-ACP + NADP+  (cytosol)
   Genes: SAG0075_RS113420 or SAG0075_RS115685
   MetaNetX MNXR27642

41. 8-methyl-3-hydroxy-decanoyl-ACP hydro-lyase, EC 4.2.1.59
   8-methyl-3-hydroxy-decanoyl-ACP => 8-methyl-trans-dec-2-enoyl-ACP + H2O  (cytosol)
   MetaNetX MNXR27643

42. 8-methyl-trans-dec-2-enoyl-ACPNAD+ oxidoreductase (A-specific), EC 1.3.1.9
   8-methyl-trans-dec-2-enoyl-ACP + H+ + NADH => 8-methyl-decanoyl-ACP + NAD+  (cytosol)
   MetaNetX MNXR27709

43. 8-methyl-decanoyl-ACPmalonyl-[acyl-carrier-protein] C-acyltransferase (decarboxylating), EC 2.3.1.41
   8-methyl-decanoyl-ACP + H+ + Malonyl-[acyl-carrier protein] => 10-methyl-3-oxo-dodecanoyl-ACP + acyl carrier protein + CO2  (cytosol)
   Genes: (SAG0075_RS113455 or SAG0075_RS115680) and SAG0075_RS115705
   MetaNetX MNXR47557

44. 10-methyl-3-oxo-dodecanoyl-ACPNADP+ oxidoreductase, EC 1.1.1.100
   10-methyl-3-oxo-dodecanoyl-ACP + H+ + NADPH <=> 10-methyl-3-hydroxy-dodecanoyl-ACP + NADP+  (cytosol)
   Genes: SAG0075_RS113420 or SAG0075_RS115685
   MetaNetX MNXR27646

45. 10-methyl-3-hydroxy-dodecanoyl-ACP hydro-lyase, EC 4.2.1.59
   10-methyl-3-hydroxy-dodecanoyl-ACP => 10-methyl-trans-dodec-2-enoyl-ACP + H2O  (cytosol)
   MetaNetX MNXR27647

46. 10mtddec2eACP[c][e]:nad[c]P+ oxidoreductase (A-specific), EC 1.3.1.10
   10-methyl-trans-dodec-2-enoyl-ACP + H+ + NADPH => 10-methyl-dodecanoyl-ACP + NADP+  (cytosol)
   MetaNetX MNXR27648

47. 10-methyl-dodecanoyl-ACPmalonyl-[acyl-carrier-protein] C-acyltransferase (decarboxylating), EC 2.3.1.41
   10-methyl-dodecanoyl-ACP + H+ + Malonyl-[acyl-carrier protein] => 12-methyl-3-oxo-tetra-decanoyl-ACP + acyl carrier protein + CO2  (cytosol)
   Genes: (SAG0075_RS113455 or SAG0075_RS115680) and SAG0075_RS115705
   MetaNetX MNXR47558

48. 12-methyl-3-oxo-tetra-decanoyl-ACPNADP+ oxidoreductase, EC 1.1.1.100
   12-methyl-3-oxo-tetra-decanoyl-ACP + H+ + NADPH <=> 12-methyl-3-hydroxy-tetra-decanoyl-ACP + NADP+  (cytosol)
   Genes: SAG0075_RS113420 or SAG0075_RS115685
   MetaNetX MNXR27650

49. 12-methyl-3-hydroxy-tetra-decanoyl-ACP hydro-lyase, EC 4.2.1.59
   12-methyl-3-hydroxy-tetra-decanoyl-ACP => 12-methyl-trans-tetra-dec-2-enoyl-ACP + H2O  (cytosol)
   MetaNetX MNXR27651

50. 12-methyl-trans-tetra-dec-2-enoyl-ACPNAD+ oxidoreductase (A-specific), EC 1.3.1.9
   12-methyl-trans-tetra-dec-2-enoyl-ACP + H+ + NADH => 12-methyl-tetra-decanoyl-ACP + NAD+  (cytosol)
   MetaNetX MNXR27711

51. 12-methyl-tetra-decanoyl-ACPmalonyl-[acyl-carrier-protein] C-acyltransferase (decarboxylating), EC 2.3.1.41
   12-methyl-tetra-decanoyl-ACP + H+ + Malonyl-[acyl-carrier protein] => 14-methyl-3-oxo-hexa-decanoyl-ACP + acyl carrier protein + CO2  (cytosol)
   Genes: SAG0075_RS115705 and (SAG0075_RS113455 or SAG0075_RS115680)
   MetaNetX MNXR47559

52. 14-methyl-3-oxo-hexa-decanoyl-ACPNADP+ oxidoreductase, EC 1.1.1.100
   14-methyl-3-oxo-hexa-decanoyl-ACP + H+ + NADPH <=> 14-methyl-3-hydroxy-hexa-decanoyl-ACP + NADP+  (cytosol)
   Genes: SAG0075_RS113420 or SAG0075_RS115685
   MetaNetX MNXR27654

53. 14-methyl-3-hydroxy-hexa-decanoyl-ACP hydro-lyase, EC 4.2.1.59
   14-methyl-3-hydroxy-hexa-decanoyl-ACP => 14-methyl-trans-hexa-dec-2-enoyl-ACP + H2O  (cytosol)
   MetaNetX MNXR27655

54. 14mtpalm2eACP[c][e]:nad[c]P+ oxidoreductase (A-specific), EC 1.3.1.10
   14-methyl-trans-hexa-dec-2-enoyl-ACP + H+ + NADPH => 14-methyl-hexa-decanoyl-ACP + NADP+  (cytosol)
   MetaNetX MNXR27656

55. 4-methyl-pentanoyl-ACPmalonyl-[acyl-carrier-protein] C-acyltransferase (decarboxylating), EC 2.3.1.41
   4-methyl-pentanoyl-ACP + H+ + Malonyl-[acyl-carrier protein] => 6-methyl-3-oxo-heptanoyl-ACP + acyl carrier protein + CO2  (cytosol)
   Genes: (SAG0075_RS115680 or SAG0075_RS113455) and SAG0075_RS115705
   MetaNetX MNXR47569

56. 6-methyl-3-oxo-heptanoyl-ACPNADP+ oxidoreductase, EC 1.1.1.100
   6-methyl-3-oxo-heptanoyl-ACP + H+ + NADPH <=> 6-methyl-3-hydroxy-heptanoyl-ACP + NADP+  (cytosol)
   Genes: SAG0075_RS113420 or SAG0075_RS115685
   MetaNetX MNXR27688

57. 6-methyl-heptanoyl-ACPmalonyl-[acyl-carrier-protein] C-acyltransferase (decarboxylating), EC 2.3.1.41
   6-methyl-heptanoyl-ACP + H+ + Malonyl-[acyl-carrier protein] => 8-methyl-3-oxo-nonanoyl-ACP + acyl carrier protein + CO2  (cytosol)
   Genes: SAG0075_RS115705 and (SAG0075_RS113455 or SAG0075_RS115680)
   MetaNetX MNXR47570

58. 8-methyl-3-oxo-nonanoyl-ACPNADP+ oxidoreductase, EC 1.1.1.100
   8-methyl-3-oxo-nonanoyl-ACP + H+ + NADPH <=> 8-methyl-3-hydroxy-nonanoyl-ACP + NADP+  (cytosol)
   Genes: SAG0075_RS113420 or SAG0075_RS115685
   MetaNetX MNXR27692

59. 8-methyl-nonanoyl-ACPmalonyl-[acyl-carrier-protein] C-acyltransferase (decarboxylating), EC 2.3.1.41
   8-methyl-nonanoyl-ACP + H+ + Malonyl-[acyl-carrier protein] => 10-methyl-3-oxo-undecanoyl-ACP + acyl carrier protein + CO2  (cytosol)
   Genes: (SAG0075_RS115680 or SAG0075_RS113455) and SAG0075_RS115705
   MetaNetX MNXR47571

60. 10-methyl-3-oxo-undecanoyl-ACPNADP+ oxidoreductase, EC 1.1.1.100
   10-methyl-3-oxo-undecanoyl-ACP + H+ + NADPH <=> 10-methyl-3-hydroxy-undecanoyl-ACP + NADP+  (cytosol)
   Genes: SAG0075_RS113420 or SAG0075_RS115685
   MetaNetX MNXR27696

61. 3-hydroxyacyl-CoA dehydratase (3-hydroxyisobutyryl-CoA), EC 4.2.1.17
   2-Methylprop-2-enoyl-CoA + H2O => (S)-3-Hydroxyisobutyryl-CoA  (cytosol)
   Genes: WP_000667365.1
   MetaNetX MNXR32870

62. 2-Methylprop-2-enoyl-CoA (2-Methylbut-2-enoyl-CoA), EC 4.2.1.17
   2-methylcrotonoyl-CoA(4-) + H2O <=> (2S,3S)-3-hydroxy-2-methylbutanoyl-CoA(4-)  (cytosol)
   Genes: WP_000667365.1
   MetaNetX MNXR1873

63. 3-hydroxyacyl-CoA dehydrogenase (2-Methylacetoacetyl-CoA), EC 1.1.1.35
   (2S,3S)-3-hydroxy-2-methylbutanoyl-CoA(4-) + NAD+ <=> 2-methylacetoacetyl-CoA(4-) + H+ + NADH  (cytosol)
   Genes: (SAG0075_RS119750 and unknown gene) or SAG0075_RS119750
   MetaNetX MNXR2909

64. Fatty-Acid- Coenzyme A Ligase (Tetradecanoate), EC 6.2.1.3
   ATP + CoA + tetradecanoate (n-C14:0) => AMP + Diphosphate + Tetradecanoyl-CoA (n-C14:0CoA)  (cytosol)
   Genes: SAG0075_RS112470 or QOR44_RS02590

65. C160 Fatty Acid Activation, EC 6.2.1.3
   ATP + CoA + Hexadecanoate (n-C16:0) => AMP + Palmitoyl-CoA (n-C16:0CoA) + Diphosphate  (cytosol)
   Genes: QOR44_RS02590 or SAG0075_RS112470

66. Fatty-Acid- Coenzyme A Ligase (Hexadecenoate)
   ATP + CoA + Hexadecenoate (n-C16:1) <=> AMP + Hexadecenoyl-CoA (n-C16:1CoA) + Diphosphate  (cytosol)
   Genes: SAG0075_RS112470 or QOR44_RS02590
   MetaNetX MNXR99156

67. C180 Fatty Acid Activation, EC 6.2.1.3
   ATP + CoA + octadecanoate (n-C18:0) => AMP + Diphosphate + Stearoyl-CoA (n-C18:0CoA)  (cytosol)
   Genes: QOR44_RS02590 or SAG0075_RS112470

68. C181 Fatty Acid Activation, EC 6.2.1.3
   ATP + CoA + octadecenoate (n-C18:1) => AMP + Octadecenoyl-CoA (n-C18:1CoA) + Diphosphate  (cytosol)
   Genes: SAG0075_RS112470 or QOR44_RS02590

69. fatty-acid--CoA ligase (ANTEISO15), EC 6.2.1.3
   ATP + CoA + Fatty acid (Anteiso-C15:0) <=> fa4coa,Anteiso-C15:0 CoA Anteisopentadecanoyl-CoA + AMP + Diphosphate  (cytosol)
   Genes: QOR44_RS02590 or SAG0075_RS112470
   MetaNetX MNXR27602

70. fatty-acid--CoA ligase (ANTEISO17), EC 6.2.1.3
   ATP + CoA + Fatty acid (Anteiso-C17:0) <=> fa12coa,Anteiso-C17:0 CoA Anteisoheptadecanoyl-CoA + AMP + Diphosphate  (cytosol)
   Genes: QOR44_RS02590 or SAG0075_RS112470
   MetaNetX MNXR27605

71. fatty-acid--CoA ligase (ISO14), EC 6.2.1.3
   ATP + CoA + Fatty acid (Iso-C14:0) <=> AMP + fa1coa,Iso-C14:0 CoA Isotetradecanoyl-CoA + Diphosphate  (cytosol)
   Genes: QOR44_RS02590 or SAG0075_RS112470
   MetaNetX MNXR27601

72. fatty-acid--CoA ligase (ISO15), EC 6.2.1.3
   ATP + CoA + Fatty acid (Iso-C15:0) <=> AMP + fa3coa,Iso-C15:0 CoA Isopentadecanoyl-CoA + Diphosphate  (cytosol)
   Genes: SAG0075_RS112470 or QOR44_RS02590
   MetaNetX MNXR27603

73. fatty-acid--CoA ligase (ISO16), EC 6.2.1.3
   ATP + CoA + Fatty acid (iso-C16:0) <=> AMP + fa6coa,Iso-C16:0 CoA Isohexadecanoyl-CoA + Diphosphate  (cytosol)
   Genes: QOR44_RS02590 or SAG0075_RS112470
   MetaNetX MNXR27604

74. fatty-acid--CoA ligase (ISO17), EC 6.2.1.3
   ATP + CoA + Fatty acid (Iso-C17:0) <=> AMP + fa11coa, Iso-C17:0 CoA Isoheptadecanoyl-CoA + Diphosphate  (cytosol)
   Genes: SAG0075_RS112470 or QOR44_RS02590
   MetaNetX MNXR27606

75. 3-hydroxyacyl-CoA dehydrogenase (acetoacetyl-CoA), EC 1.1.1.35
   Acetoacetyl-CoA + H+ + NADH <=> (S)-3-hydroxybutanoyl-CoA(4-) + NAD+  (cytosol)
   Genes: (SAG0075_RS119750 and unknown gene) or SAG0075_RS119750
   MetaNetX MNXR2899

76. 3-hydroxyacyl-CoA dehydratase (3-hydroxybutanoyl-CoA), EC 4.2.1.17
   (S)-3-hydroxybutanoyl-CoA(4-) <=> crotonoyl-CoA(4-) + H2O  (cytosol)
   Genes: WP_000667365.1
   MetaNetX MNXR1863

77. 3-hydroxyacyl-CoA dehydrogenase (3-oxohexanoyl-CoA), EC 1.1.1.35
   3-Oxohexanoyl-CoA + H+ + NADH <=> (S)-3-Hydroxyhexanoyl-CoA + NAD+  (cytosol)
   Genes: (unknown gene and SAG0075_RS119750) or SAG0075_RS119750
   MetaNetX MNXR2901

78. 3-hydroxyacyl-CoA dehydrogenase (3-oxooctanoyl-CoA), EC 1.1.1.35
   3-Oxooctanoyl-CoA + H+ + NADH <=> (S)-3-Hydroxyoctanoyl-CoA + NAD+  (cytosol)
   Genes: (unknown gene and SAG0075_RS119750) or SAG0075_RS119750
   MetaNetX MNXR2902

79. 3-hydroxyacyl-CoA dehydratase (3-hydroxyoctanoyl-CoA), EC 4.2.1.17
   (S)-3-Hydroxyoctanoyl-CoA <=> H2O + trans-Oct-2-enoyl-CoA  (cytosol)
   Genes: WP_000667365.1
   MetaNetX MNXR1867

80. 3-hydroxyacyl-CoA dehydrogenase (3-oxodecanoyl-CoA), EC 1.1.1.35
   3-Oxodecanoyl-CoA + H+ + NADH <=> (S)-3-Hydroxydecanoyl-CoA + NAD+  (cytosol)
   Genes: (unknown gene and SAG0075_RS119750) or SAG0075_RS119750
   MetaNetX MNXR2903

81. 3-hydroxyacyl-CoA dehydratase (3-hydroxydecanoyl-CoA), EC 4.2.1.17
   (S)-3-Hydroxydecanoyl-CoA <=> trans-Dec-2-enoyl-CoA + H2O  (cytosol)
   Genes: WP_000667365.1
   MetaNetX MNXR1868

82. 3-hydroxyacyl-CoA dehydrogenase (3-oxododecanoyl-CoA), EC 1.1.1.35
   3-Oxododecanoyl-CoA + H+ + NADH <=> (S)-3-Hydroxydodecanoyl-CoA + NAD+  (cytosol)
   Genes: (SAG0075_RS119750 and unknown gene) or SAG0075_RS119750
   MetaNetX MNXR2904

83. 3-hydroxyacyl-CoA dehydratase (3-hydroxydodecanoyl-CoA), EC 4.2.1.17
   (S)-3-Hydroxydodecanoyl-CoA <=> trans-Dodec-2-enoyl-CoA + H2O  (cytosol)
   Genes: WP_000667365.1
   MetaNetX MNXR1869

84. 3-hydroxyacyl-CoA dehydrogenase (3-oxotetradecanoyl-CoA), EC 1.1.1.35
   3-Oxotetradecanoyl-CoA + H+ + NADH <=> (S)-3-Hydroxytetradecanoyl-CoA + NAD+  (cytosol)
   Genes: (SAG0075_RS119750 and unknown gene) or SAG0075_RS119750
   MetaNetX MNXR2905

85. 3-hydroxyacyl-CoA dehydratase (3-hydroxytetradecanoyl-CoA), EC 4.2.1.17
   (S)-3-Hydroxytetradecanoyl-CoA <=> H2O + trans-Tetradec-2-enoyl-CoA  (cytosol)
   Genes: WP_000667365.1
   MetaNetX MNXR1870

86. 3-hydroxyacyl-CoA dehydrogenase (3-oxohexadecanoyl-CoA), EC 1.1.1.35
   3-oxopalmitoyl-CoA(4-) + H+ + NADH <=> (S)-3-Hydroxyhexadecanoyl-CoA + NAD+  (cytosol)
   Genes: (unknown gene and SAG0075_RS119750) or SAG0075_RS119750
   MetaNetX MNXR2906

87. 3-hydroxyacyl-CoA dehydratase (3-hydroxyhexadecanoyl-CoA), EC 4.2.1.17
   (S)-3-Hydroxyhexadecanoyl-CoA <=> H2O + trans-Hexadec-2-enoyl-CoA  (cytosol)
   Genes: WP_000667365.1
   MetaNetX MNXR1871

88. 3-hydroxyadipyl-CoA dehydrogenase (NADH), EC 1.1.1.35
   (3S)-3-Hydroxyadipyl-CoA + NAD+ => H+ + NADH + 3-Oxoadipyl-CoA  (cytosol)
   Genes: (unknown gene and SAG0075_RS119750) or SAG0075_RS119750
   MetaNetX MNXR60328

89. beta-ketoacyl-ACP synthase, EC 2.3.1.41
   Acetyl-ACP + H+ + Malonyl-[acyl-carrier protein] => acyl carrier protein + Acetoacetyl-ACP + CO2  (cytosol)
   Genes: SAG0075_RS115705 and (SAG0075_RS115680 or SAG0075_RS113455)
   MetaNetX MNXR83172

90. 3-oxoacyl-[acyl-carrier-protein] reductase (n-C4:0), EC 1.1.1.100
   Acetoacetyl-ACP + H+ + NADPH <=> (3R)-3-Hydroxyacyl-[acyl-carrier protein] + NADP+  (cytosol)
   Genes: SAG0075_RS113420 or SAG0075_RS115685
   MetaNetX MNXR74285

91. 3-hydroxyacyl-[acyl-carrier-protein] dehydratase (n-C4:0), EC 4.2.1.59
   (3R)-3-Hydroxyacyl-[acyl-carrier protein] => But-2-enoyl-[acyl-carrier protein] + H2O  (cytosol)
   MetaNetX MNXR71008

92. enoyl-[acyl-carrier-protein] reductase (NADH) (n-C4:0), EC 1.3.1.9
   But-2-enoyl-[acyl-carrier protein] + H+ + NADH => Butyryl-ACP (n-C4:0ACP) + NAD+  (cytosol)

93. 3-oxoacyl-[acyl-carrier-protein] synthase (n-C6:0), EC 2.3.1.41
   Butyryl-ACP (n-C4:0ACP) + H+ + Malonyl-[acyl-carrier protein] => 3-Oxohexanoyl-[acyl-carrier protein] + acyl carrier protein + CO2  (cytosol)
   Genes: (SAG0075_RS113455 or SAG0075_RS115680) and SAG0075_RS115705
   MetaNetX MNXR81385

94. 3-oxoacyl-[acyl-carrier-protein] reductase (n-C6:0), EC 1.1.1.100
   3-Oxohexanoyl-[acyl-carrier protein] + H+ + NADPH <=> (R)-3-Hydroxyhexanoyl-[acyl-carrier protein] + NADP+  (cytosol)
   Genes: SAG0075_RS115685 or SAG0075_RS113420
   MetaNetX MNXR68190

95. 3-hydroxyacyl-[acyl-carrier-protein] dehydratase (n-C6:0), EC 4.2.1.59
   (R)-3-Hydroxyhexanoyl-[acyl-carrier protein] => H2O + trans-Hex-2-enoyl-[acyl-carrier protein]  (cytosol)
   MetaNetX MNXR68177

96. enoyl-[acyl-carrier-protein] reductase (NADH) (n-C6:0), EC 1.3.1.9
   H+ + NADH + trans-Hex-2-enoyl-[acyl-carrier protein] => Hexanoyl-ACP (n-C6:0ACP) + NAD+  (cytosol)
   MetaNetX MNXR68780

97. 3-oxoacyl-[acyl-carrier-protein] synthase (n-C8:0), EC 2.3.1.41
   H+ + Hexanoyl-ACP (n-C6:0ACP) + Malonyl-[acyl-carrier protein] => 3-Oxooctanoyl-[acyl-carrier protein] + acyl carrier protein + CO2  (cytosol)
   Genes: SAG0075_RS115705 and (SAG0075_RS115680 or SAG0075_RS113455)
   MetaNetX MNXR81386

98. 3-oxoacyl-[acyl-carrier-protein] reductase (n-C8:0), EC 1.1.1.100
   3-Oxooctanoyl-[acyl-carrier protein] + H+ + NADPH <=> (R)-3-Hydroxyoctanoyl-[acyl-carrier protein] + NADP+  (cytosol)
   Genes: SAG0075_RS115685 or SAG0075_RS113420
   MetaNetX MNXR68191

99. 3-hydroxyacyl-[acyl-carrier-protein] dehydratase (n-C8:0), EC 4.2.1.59
   (R)-3-Hydroxyoctanoyl-[acyl-carrier protein] => H2O + trans-Oct-2-enoyl-[acyl-carrier protein]  (cytosol)
   MetaNetX MNXR68178

100. enoyl-[acyl-carrier-protein] reductase (NADH) (n-C8:0), EC 1.3.1.9
   H+ + NADH + trans-Oct-2-enoyl-[acyl-carrier protein] => NAD+ + Octanoyl-ACP (n-C8:0ACP)  (cytosol)
   MetaNetX MNXR68782

101. 3-oxoacyl-[acyl-carrier-protein] synthase (n-C10:0), EC 2.3.1.41
   H+ + Malonyl-[acyl-carrier protein] + Octanoyl-ACP (n-C8:0ACP) => 3-Oxodecanoyl-[acyl-carrier protein] + acyl carrier protein + CO2  (cytosol)
   Genes: SAG0075_RS115705 and (SAG0075_RS113455 or SAG0075_RS115680)
   MetaNetX MNXR81380

102. 3-oxoacyl-[acyl-carrier-protein] reductase (n-C10:0), EC 1.1.1.100
   3-Oxodecanoyl-[acyl-carrier protein] + H+ + NADPH <=> (R)-3-Hydroxydecanoyl-[acyl-carrier protein] + NADP+  (cytosol)
   Genes: SAG0075_RS113420 or SAG0075_RS115685
   MetaNetX MNXR68183

103. 3-hydroxyacyl-[acyl-carrier-protein] dehydratase (n-C10:0), EC 4.2.1.59
   (R)-3-Hydroxydecanoyl-[acyl-carrier protein] => H2O + trans-Dec-2-enoyl-[acyl-carrier protein]  (cytosol)
   MetaNetX MNXR68167

104. enoyl-[acyl-carrier-protein] reductase (NADH) (n-C10:0), EC 1.3.1.9
   H+ + NADH + trans-Dec-2-enoyl-[acyl-carrier protein] => Decanoyl-ACP (n-C10:0ACP) + NAD+  (cytosol)
   MetaNetX MNXR68768

105. 3-oxoacyl-[acyl-carrier-protein] synthase (n-C12:0), EC 2.3.1.41
   Decanoyl-ACP (n-C10:0ACP) + H+ + Malonyl-[acyl-carrier protein] => 3-Oxododecanoyl-[acyl-carrier protein] + acyl carrier protein + CO2  (cytosol)
   Genes: SAG0075_RS115705 and (SAG0075_RS115680 or SAG0075_RS113455)
   MetaNetX MNXR81381

106. 3-oxoacyl-[acyl-carrier-protein] reductase (n-C12:0), EC 1.1.1.100
   3-Oxododecanoyl-[acyl-carrier protein] + H+ + NADPH <=> (R)-3-Hydroxydodecanoyl-[acyl-carrier protein] + NADP+  (cytosol)
   Genes: SAG0075_RS115685 or SAG0075_RS113420
   MetaNetX MNXR68184

107. 3-hydroxyacyl-[acyl-carrier-protein] dehydratase (n-C12:0), EC 4.2.1.59
   (R)-3-Hydroxydodecanoyl-[acyl-carrier protein] => H2O + trans-Dodec-2-enoyl-[acyl-carrier protein]  (cytosol)
   MetaNetX MNXR68168

108. enoyl-[acyl-carrier-protein] reductase (NADH) (n-C12:0), EC 1.3.1.9
   H+ + NADH + trans-Dodec-2-enoyl-[acyl-carrier protein] => Dodecanoyl-ACP (n-C12:0ACP) + NAD+  (cytosol)
   MetaNetX MNXR68770

109. 3-oxoacyl-[acyl-carrier-protein] synthase (n-C14:0), EC 2.3.1.41
   Dodecanoyl-ACP (n-C12:0ACP) + H+ + Malonyl-[acyl-carrier protein] => 3-Oxotetradecanoyl-[acyl-carrier protein] + acyl carrier protein + CO2  (cytosol)
   Genes: (SAG0075_RS115680 or SAG0075_RS113455) and SAG0075_RS115705
   MetaNetX MNXR81382

110. 3-oxoacyl-[acyl-carrier-protein] reductase (n-C14:0), EC 1.1.1.100
   3-Oxotetradecanoyl-[acyl-carrier protein] + H+ + NADPH <=> (R)-3-Hydroxytetradecanoyl-[acyl-carrier protein] + NADP+  (cytosol)
   Genes: SAG0075_RS115685 or SAG0075_RS113420
   MetaNetX MNXR68185

111. 3-hydroxyacyl-[acyl-carrier-protein] dehydratase (n-C14:0), EC 4.2.1.59
   (R)-3-Hydroxytetradecanoyl-[acyl-carrier protein] => H2O + trans-Tetradec-2-enoyl-[acyl-carrier protein]  (cytosol)
   MetaNetX MNXR68170

112. enoyl-[acyl-carrier-protein] reductase (NADH) (n-C14:0), EC 1.3.1.9
   H+ + NADH + trans-Tetradec-2-enoyl-[acyl-carrier protein] => Myristoyl-ACP (n-C14:0ACP) + NAD+  (cytosol)
   MetaNetX MNXR68773

113. 3-oxoacyl-[acyl-carrier-protein] synthase (n-C16:0), EC 2.3.1.41
   H+ + Malonyl-[acyl-carrier protein] + Myristoyl-ACP (n-C14:0ACP) => 3-Oxohexadecanoyl-[acyl-carrier protein] + acyl carrier protein + CO2  (cytosol)
   Genes: SAG0075_RS115705 and (SAG0075_RS113455 or SAG0075_RS115680)
   MetaNetX MNXR81383

114. 3-oxoacyl-[acyl-carrier-protein] reductase (n-C16:0), EC 1.1.1.100
   3-Oxohexadecanoyl-[acyl-carrier protein] + H+ + NADPH <=> R-3-hydroxypalmitoyl-[acyl-carrier protein] + NADP+  (cytosol)
   Genes: SAG0075_RS115685 or SAG0075_RS113420
   MetaNetX MNXR68186

115. 3-hydroxyacyl-[acyl-carrier-protein] dehydratase (n-C16:0), EC 4.2.1.59
   R-3-hydroxypalmitoyl-[acyl-carrier protein] => H2O + trans-Hexadec-2-enoyl-[acyl-carrier protein]  (cytosol)
   MetaNetX MNXR68172

116. enoyl-[acyl-carrier-protein] reductase (NADH) (n-C16:0), EC 1.3.1.9
   H+ + NADH + trans-Hexadec-2-enoyl-[acyl-carrier protein] => NAD+ + Palmitoyl-ACP (n-C16:0ACP)  (cytosol)
   MetaNetX MNXR74372

117. 3-oxoacyl-[acyl-carrier-protein] synthase (n-C18:0), EC 2.3.1.41
   H+ + Malonyl-[acyl-carrier protein] + Palmitoyl-ACP (n-C16:0ACP) => 3-Oxooctadecanoyl-[acyl-carrier protein] + acyl carrier protein + CO2  (cytosol)
   Genes: (SAG0075_RS115680 or SAG0075_RS113455) and SAG0075_RS115705
   MetaNetX MNXR79893

118. 3-oxoacyl-[acyl-carrier-protein] reductase (n-C18:0), EC 1.1.1.100
   3-Oxooctadecanoyl-[acyl-carrier protein] + H+ + NADPH <=> (R)-3-Hydroxyoctadecanoyl-[acyl-carrier protein] + NADP+  (cytosol)
   Genes: SAG0075_RS115685 or SAG0075_RS113420
   MetaNetX MNXR27735

119. 3-hydroxyacyl-[acyl-carrier-protein] dehydratase (n-C18:0), EC 4.2.1.59
   (R)-3-Hydroxyoctadecanoyl-[acyl-carrier protein] => H2O + trans-octadec-2-enoyl-[acyl-carrier protein]  (cytosol)
   MetaNetX MNXR27736

120. enoyl-[acyl-carrier-protein] reductase (NADH) (n-C18:0), EC 1.3.1.9
   H+ + NADH + trans-octadec-2-enoyl-[acyl-carrier protein] => NAD+ + Octadecanoyl-ACP (n-C18:0ACP)  (cytosol)
   MetaNetX MNXR27738

Subsystem: Fatty acid synthesis